One subsystem of AGORA2 Streptococcus mutans 14D, a genome-scale metabolic model of Streptococcus mutans 14D, version 2.01: 4 reactions and 2 genes.

1. CMP-N-acetylneuraminate:alpha-N-acetylneuraminyl-2,3-beta-D-galactoside alpha-2,8-N-acetylneuraminyltransferase
   CMP-N-acetyl-beta-neuraminate(2-) + alpha-N-acetylneuraminosyl-(2->3)-beta-D-galactosyl-(1->4)-beta-D-glucosylceramide(1-) <-> CMP + GD3 + proton  (cytosol)
   Genes: SMU92_RS07685

2. CMP-N-acetylneuraminate:alpha-N-acetylneuraminyl-2,3-beta-D-galactoside alpha-2,8-N-acetylneuraminyltransferase
   alpha-N-Acetylneuraminyl-2,3-beta-D-galactosyl-R + CMP-N-acetyl-beta-neuraminate(2-) <-> alpha-N-Acetylneuraminyl-2,8-alpha-N-acetylneuraminyl-2,3-beta-D- galactosyl-R + CMP + proton  (cytosol)
   Genes: SMU92_RS07685

3. Acylneuraminyl hydrolase
   N-acetylneuraminate + GT1b <-> GQ1 + Water  (cytosol)
   Genes: SMU92_RS05715

4. Acylneuraminyl hydrolase
   N-acetylneuraminate + D-galactosyl-N-acylsphingosine + proton <-> N-Acetylneuraminyl-Galactosylceramide + Water  (cytosol)
   Genes: SMU92_RS05715

Subsystem: N-glycan degradation